A KEGG organism pathway
Organism: Desulfobacca acetoxidans (Prokaryotes > Bacteria > Thermodesulfobacteriota > Desulfobacca)
The steps and any description are KEGG's general ones. This genome's genes are matched to them by orthology.
Only part of this genome's gene assignments is listed here. (part 2 of 2)

Further reactions
* Acetyl-CoA + Oxaloacetate <=> Citrate. Citrate + CoA <=> Acetyl-CoA + H2O + Oxaloacetate (R00351, EC 2.3.3.3). Catalysed by citrate (Re)-synthase: Desac_0563.
* Citrate <=> cis-Aconitate. Citrate <=> cis-Aconitate + H2O (R01325, EC 4.2.1.3). Catalysed by aconitate hydratase: Desac_1531.
* cis-Aconitate <=> Isocitrate. Isocitrate <=> cis-Aconitate + H2O (R01900, EC 4.2.1.3). Catalysed by aconitate hydratase: Desac_1531.
* (S)-Malate <=> Oxaloacetate. (S)-Malate + NAD+ <=> Oxaloacetate + NADH + H+ (R00342, EC 1.1.1.37). Catalysed by malate dehydrogenase: Desac_0037.
* Chorismate <=> Prephenate (R01715, EC 5.4.99.5). Catalysed by chorismate mutase / prephenate dehydratase: Desac_0650.
* Prephenate <=> Phenylpyruvate. Prephenate <=> Phenylpyruvate + H2O + CO2 (R01373, EC 4.2.1.51). Catalysed by chorismate mutase / prephenate dehydratase: Desac_0650.
* Phenylpyruvate <=> L-Phenylalanine. L-Phenylalanine + 2-Oxoglutarate <=> Phenylpyruvate + L-Glutamate (R00694, EC 2.6.1.1, 2.6.1.9). Catalysed by aspartate aminotransferase: Desac_2427; histidinol-phosphate aminotransferase: Desac_0022; aspartate aminotransferase: Desac_0380.
* L-Arogenate <=> L-Phenylalanine. L-Arogenate <=> L-Phenylalanine + H2O + CO2 (R00691, EC 4.2.1.51). Catalysed by chorismate mutase / prephenate dehydratase: Desac_0650.
* trans,trans-Farnesyl diphosphate <=> di-trans,poly-cis-Undecaprenyl diphosphate. trans,trans-Farnesyl diphosphate + 8 Isopentenyl diphosphate <=> di-trans,poly-cis-Undecaprenyl diphosphate + 8 Diphosphate (R06447, EC 2.5.1.31). Catalysed by undecaprenyl diphosphate synthase: Desac_2930.
* trans,trans-Farnesyl diphosphate <=> all-trans-Octaprenyl diphosphate. trans,trans-Farnesyl diphosphate + 5 Isopentenyl diphosphate <=> all-trans-Octaprenyl diphosphate + 5 Diphosphate (R09248, EC 2.5.1.90). Catalysed by octaprenyl-diphosphate synthase: Desac_1536.
* Acyl-carrier protein + Malonyl-CoA <=> Malonyl-[acyl-carrier protein]. Malonyl-CoA + Acyl-carrier protein <=> CoA + Malonyl-[acyl-carrier protein] (R01626, EC 2.3.1.39). Catalysed by [acyl-carrier-protein] S-malonyltransferase: Desac_0016.
* Malonyl-CoA <=> Dodecanoyl-[acyl-carrier protein]. Malonyl-CoA + Acetyl-CoA <=> Dodecanoyl-[acyl-carrier protein] (R11671). Catalysed by 3-oxoacyl-[acyl-carrier protein] reductase: Desac_0551; [acyl-carrier-protein] S-malonyltransferase: Desac_0016.
* L-Aspartate <=> Oxaloacetate. L-Aspartate + 2-Oxoglutarate <=> Oxaloacetate + L-Glutamate (R00355, EC 2.6.1.1). Catalysed by aspartate aminotransferase: Desac_2427; aspartate aminotransferase: Desac_0380.
* Oxaloacetate <=> Phosphoenolpyruvate. ATP + Oxaloacetate <=> ADP + Phosphoenolpyruvate + CO2 (R00341, EC 4.1.1.49). Catalysed by phosphoenolpyruvate carboxykinase (ATP): Desac_1987.
* Pyruvate <=> Phosphoenolpyruvate. ATP + Pyruvate + H2O <=> AMP + Phosphoenolpyruvate + Orthophosphate (R00199, EC 2.7.9.2). Catalysed by pyruvate, water dikinase: Desac_0299, Desac_0436, Desac_1133, Desac_1607, Desac_1774, Desac_2394, Desac_2440.
* Pyruvate <=> Phosphoenolpyruvate. ATP + Pyruvate <=> ADP + Phosphoenolpyruvate (R00200, EC 2.7.1.40). Catalysed by pyruvate kinase: Desac_0570.
* Pyruvate <=> Acetyl-CoA. Pyruvate + CoA + NAD+ <=> Acetyl-CoA + CO2 + NADH + H+ (R00209, EC 1.2.1.104). Catalysed by pyruvate dehydrogenase E1 component subunit alpha: Desac_0253; pyruvate dehydrogenase E1 component subunit beta: Desac_0252; pyruvate dehydrogenase E2 component (dihydrolipoyllysine-residue acetyltransferase): Desac_2889.
* Pyruvate <=> Acetyl-CoA. 2 Reduced ferredoxin + Acetyl-CoA + CO2 + 2 H+ <=> 2 Oxidized ferredoxin + Pyruvate + CoA (R01196, EC 1.2.7.1, 1.2.7.11). Catalysed by pyruvate ferredoxin oxidoreductase alpha subunit: Desac_1354; pyruvate ferredoxin oxidoreductase beta subunit: Desac_1353; pyruvate ferredoxin oxidoreductase delta subunit: Desac_1355; pyruvate ferredoxin oxidoreductase gamma subunit: Desac_1356; 2-oxoglutarate/2-oxoacid ferredoxin oxidoreductase subunit alpha: Desac_1829, Desac_2166; 2-oxoglutarate/2-oxoacid ferredoxin oxidoreductase subunit beta: Desac_2167, Desac_2673; pyruvate-ferredoxin/flavodoxin oxidoreductase: Desac_0544.
* 4-Coumarate <=> 4-Hydroxystyrene. 4-Coumarate <=> 4-Hydroxystyrene + CO2 (R02952, EC 4.1.1.102). Catalysed by flavin prenyltransferase: Desac_2362.
* L-Tyrosine <=> 3-(4-Hydroxyphenyl)pyruvate. L-Tyrosine + 2-Oxoglutarate <=> 3-(4-Hydroxyphenyl)pyruvate + L-Glutamate (R00734, EC 2.6.1.1, 2.6.1.9). Catalysed by aspartate aminotransferase: Desac_2427; histidinol-phosphate aminotransferase: Desac_0022; aspartate aminotransferase: Desac_0380.
* Dimethylallyl diphosphate <=> tRNA containing 6-isopentenyladenosine. Dimethylallyl diphosphate + tRNA adenine <=> Diphosphate + tRNA containing 6-isopentenyladenosine (R01122, EC 2.5.1.75). Catalysed by tRNA dimethylallyltransferase: Desac_1152.
* Chorismate <=> 3-[(1-Carboxyvinyl)oxy]benzoate. Chorismate <=> 3-[(1-Carboxyvinyl)oxy]benzoate + H2O (R10666, EC 4.2.1.151). Catalysed by chorismate dehydratase: Desac_1407.
* 3-[(1-Carboxyvinyl)oxy]benzoate <=> 6-Amino-6-deoxyfutalosine. S-Adenosyl-L-methionine + 3-[(1-Carboxyvinyl)oxy]benzoate + H2O <=> 6-Amino-6-deoxyfutalosine + L-Methionine + HCO3- (R10667, EC 2.5.1.120). Catalysed by aminodeoxyfutalosine synthase: Desac_1411.
* Dehypoxanthine futalosine <=> Cyclic dehypoxanthine futalosine. Dehypoxanthine futalosine + S-Adenosyl-L-methionine <=> Cyclic dehypoxanthine futalosine + 5'-Deoxyadenosine + L-Methionine (R08588, EC 1.21.98.1). Catalysed by cyclic dehypoxanthinyl futalosine synthase: Desac_1410.
* 6-Amino-6-deoxyfutalosine <=> Futalosine. 6-Amino-6-deoxyfutalosine + H2O <=> Futalosine + Ammonia (R10695, EC 3.5.4.40). Catalysed by aminodeoxyfutalosine deaminase: Desac_1408.
* L-Histidine <=> Histamine. L-Histidine <=> Histamine + CO2 (R01167, EC 4.1.1.22). Catalysed by histidine decarboxylase: Desac_2880.
* 2-Oxoglutarate <=> Succinyl-CoA. 2 Reduced ferredoxin + Succinyl-CoA + CO2 + 2 H+ <=> 2 Oxidized ferredoxin + 2-Oxoglutarate + CoA (R01197, EC 1.2.7.11, 1.2.7.3). Catalysed by 2-oxoglutarate/2-oxoacid ferredoxin oxidoreductase subunit alpha: Desac_1829, Desac_2166; 2-oxoglutarate/2-oxoacid ferredoxin oxidoreductase subunit beta: Desac_2167, Desac_2673; 2-oxoglutarate ferredoxin oxidoreductase subunit delta: Desac_1830; 2-oxoglutarate ferredoxin oxidoreductase subunit gamma: Desac_2675.
* L-Glutamate <=> 2-Oxoglutarate. 2 L-Glutamate + NADP+ <=> L-Glutamine + 2-Oxoglutarate + NADPH + H+ (R00114, EC 1.4.1.13). Catalysed by glutamate synthase (NADPH) small chain: Desac_0151.
* L-Glutamate <=> L-Glutamyl 5-phosphate. ATP + L-Glutamate <=> ADP + L-Glutamyl 5-phosphate (R00239, EC 2.7.2.11). Catalysed by glutamate 5-kinase: Desac_1370.
* L-Glutamate <=> N-Acetyl-L-glutamate. Acetyl-CoA + L-Glutamate <=> CoA + N-Acetyl-L-glutamate (R00259, EC 2.3.1.1). Catalysed by amino-acid N-acetyltransferase: Desac_2737; glutamate N-acetyltransferase / amino-acid N-acetyltransferase: Desac_2740.
* N-Acetyl-L-glutamate <=> N-Acetyl-L-glutamate 5-phosphate. ATP + N-Acetyl-L-glutamate <=> ADP + N-Acetyl-L-glutamate 5-phosphate (R02649, EC 2.7.2.8). Catalysed by acetylglutamate kinase: Desac_2476.
* Protoporphyrin <=> Magnesium protoporphyrin. ATP + Protoporphyrin + Magnesium cation + H2O <=> ADP + Orthophosphate + Magnesium protoporphyrin + 2 H+ (R03877, EC 6.6.1.1). Catalysed by magnesium chelatase subunit D: Desac_2505; magnesium chelatase subunit I: Desac_2504.
* 3-Phospho-D-glycerate <=> 3-Phospho-D-glyceroyl phosphate. ATP + 3-Phospho-D-glycerate <=> ADP + 3-Phospho-D-glyceroyl phosphate (R01512, EC 2.7.2.3). Catalysed by phosphoglycerate kinase: Desac_1974.
* 3-Phospho-D-glycerate <=> 3-Phosphonooxypyruvate. 3-Phospho-D-glycerate + NAD+ <=> 3-Phosphonooxypyruvate + NADH + H+ (R01513, EC 1.1.1.95). Catalysed by D-3-phosphoglycerate dehydrogenase / 2-oxoglutarate reductase: Desac_1278.
* L-Serine <=> Pyruvate. L-Serine <=> Pyruvate + Ammonia (R00220, EC 4.3.1.19). Catalysed by threonine dehydratase: Desac_0938.
* L-Serine <=> O-Phospho-L-serine. O-Phospho-L-serine + H2O <=> L-Serine + Orthophosphate (R00582, EC 3.1.3.3). Catalysed by phosphoserine phosphatase: Desac_2759.
* 2-(2'-Methylthio)ethylmalic acid <=> 3-(2'-Methylthio)ethylmalic acid (R08620, EC 4.2.1.170). Catalysed by 3-isopropylmalate/(R)-2-methylmalate dehydratase large subunit: Desac_2525.
* 2-Oxo-5-methylthiopentanoic acid <=> Homomethionine. 2-Oxo-5-methylthiopentanoic acid + L-Amino acid <=> Homomethionine + 2-Oxo acid (R08622, EC 2.6.1.-). Catalysed by branched-chain amino acid aminotransferase: Desac_0224.
* 2-Phospho-D-glycerate <=> Phosphoenolpyruvate. 2-Phospho-D-glycerate <=> Phosphoenolpyruvate + H2O (R00658, EC 4.2.1.11). Catalysed by enolase 1/2/3: Desac_2750.
* 2-Phospho-D-glycerate <=> 3-Phospho-D-glycerate (R01518, EC 5.4.2.11, 5.4.2.12). Catalysed by 2,3-bisphosphoglycerate-dependent phosphoglycerate mutase: Desac_2062; 2,3-bisphosphoglycerate-independent phosphoglycerate mutase: Desac_2027.
* Ammonia <=> L-Glutamine. L-Glutamine + H2O <=> L-Glutamate + Ammonia (R00256, EC 3.5.1.2, 6.3.5.5). Catalysed by carbamoyl-phosphate synthase large subunit: Desac_1050, Desac_2147; carbamoyl-phosphate synthase small subunit: Desac_1041; phosphoribosylformylglycinamidine synthase subunit PurQ / glutaminase: Desac_1862.
* L-Proline <=> (S)-1-Pyrroline-5-carboxylate. L-Proline + NAD+ <=> (S)-1-Pyrroline-5-carboxylate + NADH + H+ (R01248, EC 1.5.1.2). Catalysed by pyrroline-5-carboxylate reductase: Desac_2156.
* L-Proline <=> (S)-1-Pyrroline-5-carboxylate. L-Proline + NADP+ <=> (S)-1-Pyrroline-5-carboxylate + NADPH + H+ (R01251, EC 1.5.1.2). Catalysed by pyrroline-5-carboxylate reductase: Desac_2156.
* CDP-diacylglycerol <=> Phosphatidylserine. CDP-diacylglycerol + L-Serine <=> CMP + Phosphatidylserine (R01800, EC 2.7.8.8). Catalysed by CDP-diacylglycerol---serine O-phosphatidyltransferase: Desac_2527.
* Phosphatidylserine <=> Phosphatidylethanolamine. Phosphatidylserine <=> Phosphatidylethanolamine + CO2 (R02055, EC 4.1.1.65). Catalysed by phosphatidylserine decarboxylase: Desac_0199, Desac_2528.
* Phosphatidate <=> CDP-diacylglycerol. CTP + Phosphatidate <=> Diphosphate + CDP-diacylglycerol (R01799, EC 2.7.7.41). Catalysed by phosphatidate cytidylyltransferase: Desac_2912.
* Phosphatidate <=> 1-Acyl-sn-glycerol 3-phosphate. Phosphatidate + CoA <=> 1-Acyl-sn-glycerol 3-phosphate + Acyl-CoA (R02241, EC 2.3.1.51). Catalysed by 1-acyl-sn-glycerol-3-phosphate acyltransferase: Desac_0811, Desac_2276.
* Phosphatidylethanolamine <=> Phosphatidyl-N-methylethanolamine. S-Adenosyl-L-methionine + Phosphatidylethanolamine <=> S-Adenosyl-L-homocysteine + Phosphatidyl-N-methylethanolamine (R02056, EC 2.1.1.17). Catalysed by phosphatidylethanolamine/phosphatidyl-N-methylethanolamine N-methyltransferase: Desac_0447.
* Phosphatidyl-N-methylethanolamine <=> Phosphatidyl-N-dimethylethanolamine. S-Adenosyl-L-methionine + Phosphatidyl-N-methylethanolamine <=> S-Adenosyl-L-homocysteine + Phosphatidyl-N-dimethylethanolamine (R03424, EC 2.1.1.71). Catalysed by phosphatidylethanolamine/phosphatidyl-N-methylethanolamine N-methyltransferase: Desac_0447.
* Phosphatidyl-N-dimethylethanolamine <=> Phosphatidylcholine. S-Adenosyl-L-methionine + Phosphatidyl-N-dimethylethanolamine <=> S-Adenosyl-L-homocysteine + Phosphatidylcholine (R01320, EC 2.1.1.71). Catalysed by phosphatidylethanolamine/phosphatidyl-N-methylethanolamine N-methyltransferase: Desac_0447.
* ADP <=> ATP. ATP + NDP <=> ADP + Nucleoside triphosphate (R00331, EC 2.7.4.6). Catalysed by nucleoside-diphosphate kinase: Desac_0452.
* L-Glutamate 5-semialdehyde <=> L-Glutamyl 5-phosphate. L-Glutamate 5-semialdehyde + Orthophosphate + NADP+ <=> L-Glutamyl 5-phosphate + NADPH + H+ (R03313, EC 1.2.1.41). Catalysed by glutamate-5-semialdehyde dehydrogenase: Desac_1371.
* N-Acetyl-L-glutamate 5-semialdehyde <=> N-Acetyl-L-glutamate 5-phosphate. N-Acetyl-L-glutamate 5-semialdehyde + Orthophosphate + NADP+ <=> N-Acetyl-L-glutamate 5-phosphate + NADPH + H+ (R03443, EC 1.2.1.38). Catalysed by N-acetyl-gamma-glutamyl-phosphate reductase: Desac_0138.
* S-Adenosylmethioninamine + Putrescine <=> Spermidine. S-Adenosylmethioninamine + Putrescine <=> 5'-Methylthioadenosine + Spermidine (R01920, EC 2.5.1.16). Catalysed by spermidine synthase: Desac_1148.
* sn-Glycerol 3-phosphate <=> Glycerone phosphate. sn-Glycerol 3-phosphate + NAD+ <=> Glycerone phosphate + NADH + H+ (R00842, EC 1.1.1.94). Catalysed by glycerol-3-phosphate dehydrogenase (NAD(P)+): Desac_1520.
* sn-Glycerol 3-phosphate <=> Glycerone phosphate. sn-Glycerol 3-phosphate + NADP+ <=> Glycerone phosphate + NADPH + H+ (R00844, EC 1.1.1.94). Catalysed by glycerol-3-phosphate dehydrogenase (NAD(P)+): Desac_1520.
* sn-Glycerol 3-phosphate <=> 1-Acyl-sn-glycerol 3-phosphate. sn-Glycerol 3-phosphate + Acyl-CoA <=> 1-Acyl-sn-glycerol 3-phosphate + CoA (R00851, EC 2.3.1.15). Catalysed by glycerol-3-phosphate O-acyltransferase: Desac_1025.
* sn-Glycerol 3-phosphate <=> 1-Acyl-sn-glycerol 3-phosphate. Acyl phosphate + sn-Glycerol 3-phosphate <=> 1-Acyl-sn-glycerol 3-phosphate + Orthophosphate (R12241, EC 2.3.1.275). Catalysed by acyl phosphate:glycerol-3-phosphate acyltransferase: Desac_0279.
* D-Ribulose 5-phosphate <=> D-Xylulose 5-phosphate (R01529, EC 5.1.3.1). Catalysed by ribulose-phosphate 3-epimerase: Desac_2903.
* 2-Polyprenyl-6-methoxy-1,4-benzoquinone <=> 2-Polyprenyl-3-methyl-6-methoxy-1,4-benzoquinone. 2-Polyprenyl-6-methoxy-1,4-benzoquinone + S-Adenosyl-L-methionine <=> 2-Polyprenyl-3-methyl-6-methoxy-1,4-benzoquinone + S-Adenosyl-L-homocysteine (R08774). Catalysed by demethylmenaquinone methyltransferase / 2-methoxy-6-polyprenyl-1,4-benzoquinol methylase: Desac_2277.
* D-Fructose 6-phosphate <=> D-Fructose 1,6-bisphosphate. ATP + D-Fructose 6-phosphate <=> ADP + D-Fructose 1,6-bisphosphate (R00756, EC 2.7.1.11). Catalysed by 6-phosphofructokinase 1: Desac_2907.
* D-Fructose 1,6-bisphosphate <=> Glycerone phosphate + D-Glyceraldehyde 3-phosphate (R01068, EC 4.1.2.13). Catalysed by fructose 1,6-bisphosphate aldolase/phosphatase: Desac_2117; fructose-bisphosphate aldolase, class I: Desac_1262; fructose-bisphosphate aldolase / 2-amino-3,7-dideoxy-D-threo-hept-6-ulosonate synthase: Desac_0652.
* D-Glyceraldehyde 3-phosphate <=> Glycerone phosphate (R01015, EC 5.3.1.1). Catalysed by triosephosphate isomerase (TIM): Desac_1975.
* D-Glyceraldehyde 3-phosphate <=> 3-Phospho-D-glyceroyl phosphate. D-Glyceraldehyde 3-phosphate + Orthophosphate + NAD+ <=> 3-Phospho-D-glyceroyl phosphate + NADH + H+ (R01061, EC 1.2.1.12). Catalysed by glyceraldehyde 3-phosphate dehydrogenase (phosphorylating): Desac_0671, Desac_1973.
* D-Glyceraldehyde 3-phosphate + D-Fructose 6-phosphate <=> D-Erythrose 4-phosphate + D-Xylulose 5-phosphate. D-Fructose 6-phosphate + D-Glyceraldehyde 3-phosphate <=> D-Erythrose 4-phosphate + D-Xylulose 5-phosphate (R01067, EC 2.2.1.1). Catalysed by transketolase: Desac_1273.
* D-Glyceraldehyde 3-phosphate + Sedoheptulose 7-phosphate <=> D-Xylulose 5-phosphate + D-Ribose 5-phosphate. Sedoheptulose 7-phosphate + D-Glyceraldehyde 3-phosphate <=> D-Ribose 5-phosphate + D-Xylulose 5-phosphate (R01641, EC 2.2.1.1). Catalysed by transketolase: Desac_1273.
* D-Ribose 5-phosphate <=> 5-Phospho-alpha-D-ribose 1-diphosphate. ATP + D-Ribose 5-phosphate <=> AMP + 5-Phospho-alpha-D-ribose 1-diphosphate (R01049, EC 2.7.6.1). Catalysed by ribose-phosphate pyrophosphokinase: Desac_1281, Desac_1859.
* D-Ribose 5-phosphate <=> D-Ribulose 5-phosphate (R01056, EC 5.3.1.6). Catalysed by ribose 5-phosphate isomerase B: Desac_0554.
* D-Glyceraldehyde 3-phosphate + Sedoheptulose 7-phosphate <=> D-Erythrose 4-phosphate + D-Fructose 6-phosphate. Sedoheptulose 7-phosphate + D-Glyceraldehyde 3-phosphate <=> D-Erythrose 4-phosphate + D-Fructose 6-phosphate (R08575, EC 2.2.1.2). Catalysed by transaldolase: Desac_2497.
* D-Fructose 6-phosphate <=> D-Fructose 1,6-bisphosphate. D-Fructose 1,6-bisphosphate + H2O <=> D-Fructose 6-phosphate + Orthophosphate (R00762, EC 3.1.3.11). Catalysed by fructose 1,6-bisphosphate aldolase/phosphatase: Desac_2117.
* L-Aspartate 4-semialdehyde + 6-Deoxy-5-ketofructose 1-phosphate <=> 2-Amino-3,7-dideoxy-D-threo-hept-6-ulosonic acid. L-Aspartate 4-semialdehyde + 6-Deoxy-5-ketofructose 1-phosphate <=> 2-Amino-3,7-dideoxy-D-threo-hept-6-ulosonic acid + Hydroxypyruvaldehyde phosphate (R08568, EC 2.2.1.10). Catalysed by fructose-bisphosphate aldolase / 2-amino-3,7-dideoxy-D-threo-hept-6-ulosonate synthase: Desac_0652.
* 2-Amino-3,7-dideoxy-D-threo-hept-6-ulosonic acid <=> 3-Dehydroquinate. 2-Amino-3,7-dideoxy-D-threo-hept-6-ulosonic acid + H2O + NAD+ <=> 3-Dehydroquinate + Ammonia + NADH + H+ (R08569, EC 1.4.1.24). Catalysed by 3-dehydroquinate synthase II: Desac_0651.
* D-Fructose 6-phosphate <=> D-Fructose 1,6-bisphosphate. Diphosphate + D-Fructose 6-phosphate <=> Orthophosphate + D-Fructose 1,6-bisphosphate (R00764, EC 2.7.1.90). Catalysed by diphosphate-dependent phosphofructokinase: Desac_2330.
* Indole <=> L-Tryptophan. L-Serine + Indole <=> L-Tryptophan + H2O (R00674, EC 4.2.1.20). Catalysed by tryptophan synthase alpha chain: Desac_2681; tryptophan synthase beta chain: Desac_2680; tryptophan synthase beta chain: Desac_0739.
* S-Adenosyl-L-methionine <=> S-Adenosylmethioninamine. S-Adenosyl-L-methionine + H+ <=> S-Adenosylmethioninamine + CO2 (R00178, EC 4.1.1.50). Catalysed by S-adenosylmethionine decarboxylase: Desac_1565.
* Agmatine <=> Putrescine. Agmatine + H2O <=> Putrescine + Urea (R01157, EC 3.5.3.11). Catalysed by agmatinase: Desac_0723.
* Prephenate <=> 3-(4-Hydroxyphenyl)pyruvate. Prephenate + NAD+ <=> 3-(4-Hydroxyphenyl)pyruvate + CO2 + NADH + H+ (R01728, EC 1.3.1.12). Catalysed by prephenate dehydrogenase: Desac_2687.
* Isocitrate <=> Oxalosuccinate. Isocitrate + NADP+ <=> Oxalosuccinate + NADPH + H+ (R01899, EC 1.1.1.42). Catalysed by isocitrate dehydrogenase: Desac_1300.
* Oxalosuccinate <=> 2-Oxoglutarate. Oxalosuccinate <=> 2-Oxoglutarate + CO2 (R00268, EC 1.1.1.42). Catalysed by isocitrate dehydrogenase: Desac_1300.
* (S)-Malate <=> Fumarate. (S)-Malate <=> Fumarate + H2O (R01082, EC 4.2.1.2). Catalysed by fumarate hydratase subunit alpha: Desac_1679; fumarate hydratase subunit beta: Desac_1678.
* alpha-D-Glucose 6-phosphate <=> beta-D-Glucose 6-phosphate (R02739, EC 5.3.1.9). Catalysed by glucose-6-phosphate isomerase: Desac_0328.
* alpha-D-Glucose 6-phosphate <=> beta-D-Fructose 6-phosphate (R02740, EC 5.3.1.9). Catalysed by glucose-6-phosphate isomerase: Desac_0328.
* alpha-D-Glucose 6-phosphate <=> D-Fructose 6-phosphate (R13199, EC 5.3.1.9). Catalysed by glucose-6-phosphate isomerase: Desac_0328.
* D-Glucose 6-phosphate <=> D-Glucose. ATP + D-Glucose <=> ADP + D-Glucose 6-phosphate (R00299, EC 2.7.1.2). Catalysed by glucokinase: Desac_1053.
* D-Glucose 6-phosphate <=> D-Fructose 6-phosphate (R00771, EC 5.3.1.9). Catalysed by glucose-6-phosphate isomerase: Desac_0328.
* 1D-myo-Inositol 3-phosphate <=> myo-Inositol. 1D-myo-Inositol 3-phosphate + H2O <=> myo-Inositol + Orthophosphate (R01187, EC 3.1.3.25). Catalysed by myo-inositol-1(or 4)-monophosphatase: Desac_1846.
* Starch <=> D-Glucose 1-phosphate. Starch + Orthophosphate <=> Amylose + D-Glucose 1-phosphate (R02111, EC 2.4.1.1). Catalysed by glycogen phosphorylase: Desac_2906; 4-alpha-glucanotransferase: Desac_0402.
* Succinate <=> Succinyl-CoA. ATP + Succinate + CoA <=> ADP + Orthophosphate + Succinyl-CoA (R00405, EC 6.2.1.5). Catalysed by succinyl-CoA synthetase alpha subunit: Desac_1870; succinyl-CoA synthetase beta subunit: Desac_1871.
* Succinate <=> Fumarate. Quinone + Succinate <=> Hydroquinone + Fumarate (R02164, EC 1.3.5.1). Catalysed by succinate dehydrogenase flavoprotein subunit: Desac_0860; succinate dehydrogenase iron-sulfur subunit: Desac_0861; succinate dehydrogenase subunit C: Desac_0859.
* L-Threonine <=> 2-Oxobutanoate. L-Threonine <=> 2-Oxobutanoate + Ammonia (R00996, EC 4.3.1.19). Catalysed by threonine dehydratase: Desac_0938.
* Aminofructose 6-phosphate <=> Iminoerythrose 4-phosphate. Aminofructose 6-phosphate + D-Ribose 5-phosphate <=> Iminoerythrose 4-phosphate + Sedoheptulose 7-phosphate (R06590, EC 2.2.1.1). Catalysed by transketolase: Desac_1273.
* AMP <=> ADP. ATP + AMP <=> 2 ADP (R00127, EC 2.7.4.3). Catalysed by adenylate kinase: Desac_1435.
* IMP <=> 1-(5'-Phosphoribosyl)-5-formamido-4-imidazolecarboxamide. IMP + H2O <=> 1-(5'-Phosphoribosyl)-5-formamido-4-imidazolecarboxamide (R01127, EC 3.5.4.10). Catalysed by phosphoribosylaminoimidazolecarboxamide formyltransferase / IMP cyclohydrolase: Desac_2567.
* IMP <=> Xanthosine 5'-phosphate. IMP + NAD+ + H2O <=> Xanthosine 5'-phosphate + NADH + H+ (R01130, EC 1.1.1.205). Catalysed by IMP dehydrogenase: Desac_0657.
* Xanthosine 5'-phosphate <=> Xanthine. Xanthosine 5'-phosphate + Diphosphate <=> Xanthine + 5-Phospho-alpha-D-ribose 1-diphosphate (R02142, EC 2.4.2.8). Catalysed by hypoxanthine phosphoribosyltransferase: Desac_0672.
* Xanthosine 5'-phosphate <=> Xanthosine. Xanthosine 5'-phosphate + H2O <=> Xanthosine + Orthophosphate (R02719, EC 3.1.3.5). Catalysed by 5'/3'-nucleotidase: Desac_0171.
* Xanthosine <=> Xanthine. Xanthosine + Orthophosphate <=> Xanthine + alpha-D-Ribose 1-phosphate (R02297, EC 2.4.2.1). Catalysed by purine-nucleoside phosphorylase: Desac_0273.
* Sulfate <=> Adenylyl sulfate. ATP + Sulfate <=> Diphosphate + Adenylyl sulfate (R00529, EC 2.7.7.4). Catalysed by sulfate adenylyltransferase: Desac_0738.
* L-Asparagine <=> L-Aspartate. ATP + L-Aspartate + L-Glutamine + H2O <=> AMP + Diphosphate + L-Asparagine + L-Glutamate (R00578, EC 6.3.5.4). Catalysed by asparagine synthase (glutamine-hydrolysing): Desac_0932, Desac_1335, Desac_1664, Desac_2664.
* Ethanol <=> Acetaldehyde. Ethanol + NAD+ <=> Acetaldehyde + NADH + H+ (R00754, EC 1.1.1.1). Catalysed by alcohol dehydrogenase, propanol-preferring: Desac_2441.
* 5-Phosphoribosylamine <=> 5-Phospho-alpha-D-ribose 1-diphosphate. 5-Phosphoribosylamine + Diphosphate + L-Glutamate <=> L-Glutamine + 5-Phospho-alpha-D-ribose 1-diphosphate + H2O (R01072, EC 2.4.2.14). Catalysed by amidophosphoribosyltransferase: Desac_0519, Desac_2148.
* L-Leucine <=> 4-Methyl-2-oxopentanoate. L-Leucine + 2-Oxoglutarate <=> 4-Methyl-2-oxopentanoate + L-Glutamate (R01090, EC 2.6.1.42). Catalysed by branched-chain amino acid aminotransferase: Desac_0224.
* beta-D-Glucose <=> beta-D-Glucose 6-phosphate. ATP + beta-D-Glucose <=> ADP + beta-D-Glucose 6-phosphate (R01600, EC 2.7.1.2). Catalysed by glucokinase: Desac_1053.
* Apo-[acyl-carrier protein] <=> Acyl-carrier protein. CoA + Apo-[acyl-carrier protein] <=> Adenosine 3',5'-bisphosphate + Acyl-carrier protein (R01625, EC 2.7.8.7). Catalysed by holo-[acyl-carrier protein] synthase: Desac_2349.
* alpha-D-Glucose <=> alpha-D-Glucose 6-phosphate. ATP + alpha-D-Glucose <=> ADP + alpha-D-Glucose 6-phosphate (R01786, EC 2.7.1.2). Catalysed by glucokinase: Desac_1053.
* N-Acetylornithine <=> N-Acetyl-L-glutamate 5-semialdehyde. N-Acetylornithine + 2-Oxoglutarate <=> N-Acetyl-L-glutamate 5-semialdehyde + L-Glutamate (R02283, EC 2.6.1.11). Catalysed by acetylornithine/N-succinyldiaminopimelate aminotransferase: Desac_2477.
* 5-Phosphoribosylamine <=> 5'-Phosphoribosylglycinamide. ATP + 5-Phosphoribosylamine + Glycine <=> ADP + Orthophosphate + 5'-Phosphoribosylglycinamide (R04144, EC 6.3.4.13). Catalysed by phosphoribosylamine---glycine ligase: Desac_1556.
* 5'-Phosphoribosylglycinamide <=> 5'-Phosphoribosyl-N-formylglycinamide. 10-Formyltetrahydrofolate + 5'-Phosphoribosylglycinamide <=> Tetrahydrofolate + 5'-Phosphoribosyl-N-formylglycinamide (R04325, EC 2.1.2.2). Catalysed by phosphoribosylglycinamide formyltransferase 1: Desac_0262.
* 5'-Phosphoribosyl-N-formylglycinamide <=> 2-(Formamido)-N1-(5'-phosphoribosyl)acetamidine. ATP + 5'-Phosphoribosyl-N-formylglycinamide + L-Glutamine + H2O <=> ADP + Orthophosphate + 2-(Formamido)-N1-(5'-phosphoribosyl)acetamidine + L-Glutamate (R04463, EC 6.3.5.3). Catalysed by phosphoribosylformylglycinamidine synthase subunit PurQ / glutaminase: Desac_1862; phosphoribosylformylglycinamidine synthase subunit PurSL: Desac_1312.
* 2-(Formamido)-N1-(5'-phosphoribosyl)acetamidine <=> Aminoimidazole ribotide. ATP + 2-(Formamido)-N1-(5'-phosphoribosyl)acetamidine <=> ADP + Orthophosphate + Aminoimidazole ribotide (R04208, EC 6.3.3.1). Catalysed by phosphoribosylformylglycinamidine cyclo-ligase: Desac_0271.
* 5-Carboxyamino-1-(5-phospho-D-ribosyl)imidazole <=> 1-(5-Phospho-D-ribosyl)-5-amino-4-imidazolecarboxylate (R07405, EC 5.4.99.18). Catalysed by 5-(carboxyamino)imidazole ribonucleotide mutase: Desac_0285.
* 1-(5-Phospho-D-ribosyl)-5-amino-4-imidazolecarboxylate <=> 1-(5'-Phosphoribosyl)-5-amino-4-(N-succinocarboxamide)-imidazole. ATP + 1-(5-Phospho-D-ribosyl)-5-amino-4-imidazolecarboxylate + L-Aspartate <=> ADP + Orthophosphate + 1-(5'-Phosphoribosyl)-5-amino-4-(N-succinocarboxamide)-imidazole (R04591, EC 6.3.2.6). Catalysed by phosphoribosylaminoimidazole-succinocarboxamide synthase: Desac_2054.
* 1-(5'-Phosphoribosyl)-5-amino-4-(N-succinocarboxamide)-imidazole <=> 1-(5'-Phosphoribosyl)-5-amino-4-imidazolecarboxamide. 1-(5'-Phosphoribosyl)-5-amino-4-(N-succinocarboxamide)-imidazole <=> Fumarate + 1-(5'-Phosphoribosyl)-5-amino-4-imidazolecarboxamide (R04559, EC 4.3.2.2). Catalysed by adenylosuccinate lyase: Desac_2140.
* 1-(5'-Phosphoribosyl)-5-amino-4-imidazolecarboxamide <=> 1-(5'-Phosphoribosyl)-5-formamido-4-imidazolecarboxamide. 10-Formyltetrahydrofolate + 1-(5'-Phosphoribosyl)-5-amino-4-imidazolecarboxamide <=> Tetrahydrofolate + 1-(5'-Phosphoribosyl)-5-formamido-4-imidazolecarboxamide (R04560, EC 2.1.2.3). Catalysed by phosphoribosylaminoimidazolecarboxamide formyltransferase / IMP cyclohydrolase: Desac_2567.
* 2-Octaprenyl-6-methoxy-1,4-benzoquinone <=> 2-Octaprenyl-3-methyl-6-methoxy-1,4-benzoquinone. 2-Octaprenyl-6-methoxy-1,4-benzoquinone + S-Adenosyl-L-methionine <=> 2-Octaprenyl-3-methyl-6-methoxy-1,4-benzoquinone + S-Adenosyl-L-homocysteine (R04990). Catalysed by demethylmenaquinone methyltransferase / 2-methoxy-6-polyprenyl-1,4-benzoquinol methylase: Desac_2277.
* Diplopterol <=> Squalene. Squalene + H2O <=> Diplopterol (R07323, EC 4.2.1.129). Catalysed by squalene-hopene/tetraprenyl-beta-curcumene cyclase: Desac_0410.
* UDP-glucose <=> D-Glucose 1-phosphate. UTP + D-Glucose 1-phosphate <=> Diphosphate + UDP-glucose (R00289, EC 2.7.7.9). Catalysed by UTP--glucose-1-phosphate uridylyltransferase: Desac_2149.
* Links UDP-glucose and UDP-6-sulfoquinovose. UDP-glucose + Sulfite <=> UDP-6-sulfoquinovose + H2O (R05775, EC 3.13.1.1). Catalysed by UDP-sulfoquinovose synthase: Desac_2658.

Other genes on the map
* Desac_1143: pyruvate, phosphate dikinase [K01006; EC 2.7.9.1]

The pathway described above: Biosynthesis of secondary metabolites - Desulfobacca acetoxidans
KEGG pathway dao01110

Modules complete in this genome
* Lysine biosynthesis, DAP aminotransferase pathway, aspartate => lysine (M00527)
* Valine/isoleucine biosynthesis, pyruvate => valine / 2-oxobutanoate => isoleucine (M00019)
* Shikimate pathway, phosphoenolpyruvate + erythrose-4P => chorismate (M00022)
* Tryptophan biosynthesis, chorismate => tryptophan (M00023)
* Leucine biosynthesis, 2-oxoisovalerate => 2-oxoisocaproate (M00432)
* Heme biosynthesis, archaea, siroheme => heme (M00847)
* dTDP-L-Rha biosynthesis, Glc-1P => dTDP-L-Rha (M00793)
